Cobalamin synthesis in Shewanella putrefaciens
Subsystem of Shewanella_putrefaciens_CN-32_SEED_model (yw595/SEED), a genome-scale metabolic model of Shewanella putrefaciens. It holds 5 reactions and 5 genes.

1. Nicotinate-nucleotide:dimethylbenzimidazole, EC 2.4.2.21
   Nicotinate ribonucleotide + Dimethylbenzimidazole ⇌ H+ + Niacin + alpha-Ribazole 5'-phosphate  (cytosol)
   Genes: peg.2728

2. alpha-ribazole 5-phosphate phosphatase, EC 3.1.3.73
   H2O + alpha-Ribazole 5'-phosphate → Phosphate + H+ + alpha-Ribazole  (cytosol)
   Genes: peg.2731

3. Adenosylcobalamin 5'-phosphate synthase, EC 2.7.8.26
   alpha-Ribazole + Adenosylcobinamide-GDP ⇌ GMP + Calomide  (cytosol)
   Genes: peg.2727

4. Adenosyl cobinamide phosphate guanyltransferase, EC 2.7.7.62
   GTP + H+ + Adenosyl cobinamide phosphate ⇌ PPi + Adenosylcobinamide-GDP  (cytosol)
   Genes: peg.2726

5. adenosylcobyric acid synthase (glutamine-hydrolysing), EC 6.3.5.10
   4 H2O + 4 ATP + 4 L-Glutamine + Adenosyl cobyrinate diamide ⇌ 4 ADP + 4 Phosphate + 4 L-Glutamate + 4 H+ + Adenosylcobyric acid  (cytosol)
   Genes: peg.2725